EMBL GEMs Helicobacter canis NCTC 12740: Purine and Pyrimidine Biosynthesis
Organism: Helicobacter canis NCTC 12740
19 reactions and 18 genes.
The model file names no subsystems; reactions are grouped by the subsystem or pathway that their identifiers have in BiGG, VMH, KEGG or MetaCyc, so a group may be only a fragment of its pathway.

reaction | equation | compartment | EC | gene rule | PMID
Adenylosuccinate synthase | L-Aspartate + GTP + IMP -> N6-(1,2-Dicarboxyethyl)-AMP + GDP + 2 H+ + Phosphate | cytosol | 6.3.4.4 | WP_023928926.1 | -
Adenylsuccinate lyase | N6-(1,2-Dicarboxyethyl)-AMP <-> AMP + Fumarate | cytosol | 4.3.2.2 | WP_023929851.1 | -
Adenylosuccinate lyase | (S)-2-[5-Amino-1-(5-phospho-D-ribosyl)imidazole-4-carboxamido]succinate <-> 5-Amino-1-(5-Phospho-D-ribosyl)imidazole-4-carboxamide + Fumarate | cytosol | 4.3.2.2 | WP_023929851.1 | -
Phosphoribosylaminoimidazolecarboxamide formyltransferase | 10-Formyltetrahydrofolate + 5-Amino-1-(5-Phospho-D-ribosyl)imidazole-4-carboxamide <-> 5-Formamido-1-(5-phospho-D-ribosyl)imidazole-4-carboxamide + 5,6,7,8-Tetrahydrofolate | cytosol | 2.1.2.3 | WP_023929423.1 | -
IMP cyclohydrolase | H2O + IMP <-> 5-Formamido-1-(5-phospho-D-ribosyl)imidazole-4-carboxamide | cytosol | 3.5.4.10 | WP_023929423.1 | -
Phosphoribosylglycinamide formyltransferase | 10-Formyltetrahydrofolate + N1-(5-Phospho-D-ribosyl)glycinamide <-> N2-Formyl-N1-(5-phospho-D-ribosyl)glycinamide + H+ + 5,6,7,8-Tetrahydrofolate | cytosol | 2.1.2.2 | WP_023930798.1 | -
Phosphoribosylformylglycinamidine synthase | ATP + N2-Formyl-N1-(5-phospho-D-ribosyl)glycinamide + L-Glutamine + H2O -> ADP + 2-(Formamido)-N1-(5-phospho-D-ribosyl)acetamidine + L-Glutamate + H+ + Phosphate | cytosol | 6.3.5.3 | WP_084330955.1 or WP_084331006.1 | -
Phosphoribosylaminoimidazole synthase | ATP + 2-(Formamido)-N1-(5-phospho-D-ribosyl)acetamidine -> ADP + 5-amino-1-(5-phospho-D-ribosyl)imidazole + 2 H+ + Phosphate | cytosol | 6.3.3.1 | WP_023929441.1 | -
Aminoimidazole riboside kinase | ATP + Aminoimidazole-riboside -> ADP + 5-amino-1-(5-phospho-D-ribosyl)imidazole + H+ | cytosol | - | - | -
Aspartate carbamoyltransferase | L-Aspartate + Carbamoyl phosphate -> N-Carbamoyl-L-aspartate + H+ + Phosphate | cytosol | 2.1.3.2 | WP_023930816.1 | -
Dihydroorotase | (S)-Dihydroorotate + H2O <-> N-Carbamoyl-L-aspartate + H+ | cytosol | 3.5.2.3 | WP_023929278.1 and WP_023929600.1 | -
IMP dehydrogenase | H2O + IMP + Nicotinamide adenine dinucleotide -> H+ + Nicotinamide adenine dinucleotide - reduced + Xanthosine 5'-phosphate | cytosol | 1.1.1.205 | WP_023929917.1 | -
GMP synthase | ATP + Ammonium + Xanthosine 5'-phosphate -> AMP + GMP + 2 H+ + Diphosphate | cytosol | 6.3.5.2 | WP_023930021.1 | -
GMP synthase | ATP + L-Glutamine + H2O + Xanthosine 5'-phosphate -> AMP + L-Glutamate + GMP + 2 H+ + Diphosphate | cytosol | 6.3.5.2 | WP_023930021.1 or WP_023930200.1 | -
Orotidine-5'-phosphate decarboxylase | H+ + Orotidine 5'-phosphate -> CO2 + UMP | cytosol | 4.1.1.23 | WP_023930104.1 | -
Orotate phosphoribosyltransferase | Orotidine 5'-phosphate + Diphosphate <-> Orotate + 5-Phospho-alpha-D-ribose 1-diphosphate | cytosol | 2.4.2.10 | WP_023929111.1 | -
Glutamine phosphoribosyldiphosphate amidotransferase | L-Glutamine + H2O + 5-Phospho-alpha-D-ribose 1-diphosphate -> L-Glutamate + Diphosphate + 5-Phospho-beta-D-ribosylamine | cytosol | 2.4.2.14 | WP_023930306.1 | -
Phosphoribosylglycinamide synthase | ATP + Glycine + 5-Phospho-beta-D-ribosylamine <-> ADP + N1-(5-Phospho-D-ribosyl)glycinamide + H+ + Phosphate | cytosol | 6.3.4.13 | WP_023930712.1 | -
Phosphoribosylaminoimidazolesuccinocarboxamide synthase | 5-amino-1-(5-phospho-D-ribosyl)imidazole-4-carboxylate + L-Aspartate + ATP -> (S)-2-[5-Amino-1-(5-phospho-D-ribosyl)imidazole-4-carboxamido]succinate + ADP + H+ + Phosphate | cytosol | 6.3.2.6 | WP_023930673.1 | -

Genes: WP_023929851.1, WP_023928926.1, WP_023929423.1, WP_023930816.1, WP_023929278.1, WP_023929600.1, WP_023930798.1, WP_023930306.1, WP_023930021.1, WP_023930200.1, WP_023929917.1, WP_023930104.1, WP_023929111.1, WP_023930712.1, WP_023929441.1, WP_023930673.1, WP_084330955.1, WP_084331006.1